AGORA2 Escherichia coli KTE113: Glycolysis/gluconeogenesis
Organism: Escherichia coli KTE113
38 reactions and 75 genes.

reaction | equation | compartment | EC | gene rule | PMID
6-phospho-beta-glucosidase | Water + Salicin 6-phosphate => 2-(Hydroxymethyl)phenol + D-Glucose 6-phosphate | cytosol | 3.2.1.86 | WP_000012593.1 or WP_000643244.1 or WIE_RS03175 or WIE_RS07520 or WP_000110352.1 or WIE_RS14370 or WP_000078750.1 or WP_001350137.1 | -
alpha-D-Glucose 6-phosphate ketol-isomerase | D-Glucose 6-phosphate <=> beta-D-glucose 6-phosphate | cytosol | 5.3.1.9 | WP_000789981.1 or WIE_RS01585 | -
beta-D-Glucose 6-phosphate ketol-isomerase | beta-D-glucose 6-phosphate <=> D-Fructose 6-phosphate | cytosol | 5.3.1.9 | WIE_RS01585 or WP_000789981.1 | -
Phosphofructokinase | ATP + D-Fructose 6-phosphate => ADP + D-Fructose 1,6-bisphosphate + proton | cytosol | 2.7.1.11 | 1169377.3.2051_23.peg or 1169377.3.4448_22.peg | -
Fructose-Bisphosphate Aldolase | D-Fructose 1,6-bisphosphate <=> Dihydroxyacetone phosphate + Glyceraldehyde 3-phosphate | cytosol | 4.1.2.13 | 1169377.3.2516_4.peg or 1169377.3.3349_5.peg or 1169377.3.3970_5.peg | -
Triose-Phosphate Isomerase | Dihydroxyacetone phosphate <=> Glyceraldehyde 3-phosphate | cytosol | 5.3.1.1 | 1169377.3.4451_45.peg | -
Glyceraldehyde-3-Phosphate Dehydrogenase | Glyceraldehyde 3-phosphate + Nicotinamide adenine dinucleotide + hydrogenphosphate <=> 3-Phospho-D-glyceroyl phosphate + proton + Nicotinamide adenine dinucleotide - reduced | cytosol | 1.2.1.12, 1.2.1.59 | 1169377.3.1774_11.peg or 1169377.3.1775_11.peg or 1169377.3.4835_11.peg | -
Acylphosphatase | 3-Phospho-D-glyceroyl phosphate + Water => 3-Phospho-D-glycerate + proton + hydrogenphosphate | cytosol | 3.6.1.7 | WIE_RS16695 | -
Phosphoglycerate Kinase | 3-Phospho-D-glycerate + ATP <=> 3-Phospho-D-glyceroyl phosphate + ADP | cytosol | 2.7.2.3 | 1169377.3.3350_30.peg | -
Diphosphoglyceromutase | 3-Phospho-D-glyceroyl phosphate <=> 2,3-bisphosphonato-D-glycerate(5-) + proton | cytosol | 5.4.2.4 | WIE_RS11590 | -
Phosphoglycerate Mutase | D-Glycerate 2-phosphate <=> 3-Phospho-D-glycerate | cytosol | 5.4.2.1, 5.4.2.11, 5.4.2.12 | 1169377.3.1058_33.peg or 1169377.3.269_33.peg | -
Fructose-Bisphosphatase | D-Fructose 1,6-bisphosphate + Water => D-Fructose 6-phosphate + hydrogenphosphate | cytosol | 3.1.3.11 | 1169377.3.3359_10.peg or 1169377.3.4457_10.peg or 1169377.3.89_8.peg | -
Glucose-6-Phosphate Isomerase | D-Glucose 6-phosphate <=> D-Fructose 6-phosphate | cytosol | 5.3.1.9 | 1169377.3.4564_27.peg | -
phosphoglucomutase | beta D-Glucose 1-phosphate <=> beta-D-glucose 6-phosphate | cytosol | 5.4.2.2 | (WIE_RS15080 or WP_000775770.1) or (WIE_RS15080 or WP_000775770.1) | -
Phosphoglucomutase | D-Glucose 1-phosphate <=> D-Glucose 6-phosphate | cytosol | 5.4.2.2, 5.4.2.5, 5.4.2.8 | (WP_001295873.1 or WIE_RS18460) or (WP_000775770.1 or WIE_RS15080) | -
Salicin 6 phosphate glucohydrolase | Water + Salicin 6-phosphate => 2-(Hydroxymethyl)phenol + beta-D-glucose 6-phosphate | cytosol | 3.2.1.86 | WIE_RS08475 or (WP_001350137.1 or WP_000078750.1 or WIE_RS14370 or WP_000643244.1 or WP_000012593.1 or WP_000110352.1 or WIE_RS07520 or WIE_RS03175) or (WP_000012593.1 or WP_000643244.1 or WIE_RS03175 or WP_000110352.1 or WIE_RS07520 or WIE_RS14370 or WP_000078750.1 or WP_001350137.1) | -
Arbutin 6-phosphate glucohydrolase | Arbutin 6-phosphate + Water => D-Glucose 6-phosphate + Hydroquinone | cytosol | 3.2.1.86 | WP_001350137.1 or WP_000078750.1 or WIE_RS14370 or WP_000110352.1 or WIE_RS07520 or WIE_RS03175 or WP_000643244.1 or WP_000012593.1 | -
Arbutin 6-phosphate glucohydrolase | Arbutin 6-phosphate + Water => beta-D-glucose 6-phosphate + Hydroquinone | cytosol | 3.2.1.86 | WIE_RS08475 or (WP_000012593.1 or WP_000643244.1 or WIE_RS07520 or WP_000110352.1 or WIE_RS03175 or WP_000078750.1 or WP_001350137.1 or WIE_RS14370) or (WP_001350137.1 or WP_000078750.1 or WIE_RS14370 or WIE_RS07520 or WP_000110352.1 or WIE_RS03175 or WP_000643244.1 or WP_000012593.1) | -
alpha-D-Hexose 1-phosphate 1,6-phosphomutase | alpha-D-Hexose 1-phosphate <=> alpha-D-Hexose 6-phosphate | cytosol | - | WIE_RS15080 or WP_000775770.1 | -
alcohol dehydrogenase (ethanol) | Ethanol + Nicotinamide adenine dinucleotide <=> Acetaldehyde + proton + Nicotinamide adenine dinucleotide - reduced | cytosol | 1.1.1.1, 1.1.1.71 | (WIE_RS18520 or WIE_RS03855 or WP_000234751.1 or WIE_RS02355 or WP_000737378.1 or WIE_RS20355 or WIE_RS14610 or WP_001058819.1 or WIE_RS15455 or WIE_RS22660) or (WIE_RS22660 or WP_001058819.1 or WIE_RS15455 or WIE_RS20355 or WIE_RS14610 or WP_000737378.1 or WIE_RS02355 or WP_000234751.1 or WIE_RS03855 or WIE_RS18520) | -
Aldehyde Dehydrogenase (Acetaldehyde, NAD) | Acetaldehyde + Water + Nicotinamide adenine dinucleotide => Acetate + 2 proton + Nicotinamide adenine dinucleotide - reduced | cytosol | 1.2.1.3, 1.2.1.5 | WP_000115980.1 or WP_001065568.1 or WP_001075697.1 or WP_000153502.1 or WP_000183974.1 | -
Acetyl Coenzyme A Synthetase | Acetate + ATP + Coenzyme A => Acetyl-CoA + AMP + Diphosphate | cytosol | 6.2.1.1 | WIE_RS01325 or WP_000078222.1 | -
pyruvate dehydrogenase (dihydrolipoamide) reversible | S-Acetyldihydrolipoamide + Coenzyme A <=> Acetyl-CoA + dihydrolipoamide | cytosol | 2.3.1.12 | WIE_RS21335 | -
pyruvate dehydrogenase (dihydrolipoamide dehydrogenase) | dihydrolipoamide + Nicotinamide adenine dinucleotide => proton + lipoamide + Nicotinamide adenine dinucleotide - reduced | cytosol | 1.8.1.4 | WIE_RS21330 or WIE_RS01440 or WIE_RS21330 or WIE_RS20475 | -
aldehyde dehydrogenase D glyceraldehyde NAD | D-Glyceraldehyde + Water + Nicotinamide adenine dinucleotide => D-glycerate + 2 proton + Nicotinamide adenine dinucleotide - reduced | cytosol | - | WP_000115980.1 or WP_001075697.1 or WP_001065568.1 or WP_000153502.1 or WP_000183974.1 | -
6-phospho-beta-glucosidase | 6-Phospho-beta-D-glucosyl-(1,4)-D-glucose + Water => D-Glucose 6-phosphate + D-glucose | cytosol | 3.2.1.86 | (WIE_RS14370 or WP_001350137.1 or WP_000078750.1 or WP_000643244.1 or WP_000012593.1 or WIE_RS03175 or WP_000110352.1 or WIE_RS07520) or (WIE_RS03175 or WIE_RS07520 or WP_000110352.1 or WP_000012593.1 or WP_000643244.1 or WIE_RS14370 or WP_000078750.1 or WP_001350137.1) | -
aldose 1-epimerase (glucose), reversible | beta D-glucose <=> D-glucose | cytosol | 5.1.3.3 | (WIE_RS18205 or WIE_RS02340) or WIE_RS18190 | -
Hexokinase (D-Glucose:ATP) | ATP + D-glucose => ADP + D-Glucose 6-phosphate + proton | cytosol | 2.7.1.1, 2.7.1.2 | WP_000170341.1 or WIE_RS10035 | -
Enolase | D-Glycerate 2-phosphate <=> Water + Phosphoenolpyruvate | cytosol | 4.2.1.11 | 1169377.3.3190_3.peg | -
Pyruvate Kinase | ADP + proton + Phosphoenolpyruvate => ATP + Pyruvate | cytosol | 2.7.1.40 | 1169377.3.2004_36.peg or 1169377.3.2187_36.peg | -
L-Lactate Dehydrogenase | L-lactate + Nicotinamide adenine dinucleotide <=> proton + Nicotinamide adenine dinucleotide - reduced + Pyruvate | cytosol | 1.1.1.27 | WIE_RS03780 or WIE_RS03780 | -
phosphoenolpyruvate synthase | ATP + Water + Pyruvate => AMP + 2 proton + Phosphoenolpyruvate + hydrogenphosphate | cytosol | 2.7.9.2 | WIE_RS13670 or WP_000069381.1 | -
fructose-1-phosphate kinase | ATP + D-Fructose 1-phosphate => ADP + D-Fructose 1,6-bisphosphate + proton | cytosol | 2.7.1.56 | (unknown gene and (WIE_RS11040 or WP_000091263.1)) or (WP_000053414.1 or WIE_RS18200) | -
Glucose-1-phosphatase, irreversible | D-Glucose 1-phosphate + Water => D-glucose + hydrogenphosphate | cytosol | - | WIE_RS16570 | -
glucose-1-phosphate adenylyltransferase | ATP + D-Glucose 1-phosphate + proton => ADP alpha-D-glucoside(2-) + Diphosphate | cytosol | 2.7.7.27 | (WP_000253971.1 or WIE_RS04695) and unknown gene | -
ATPD-glucose 6-phosphotransferase | ATP + beta D-glucose => ADP + beta-D-glucose 6-phosphate + proton | cytosol | 2.7.1.1 | WP_000170341.1 or WIE_RS10035 | -
3-Phospho-D-erythronate hydro-lyase | 3-Phospho-D-erythronate <=> Water + Phosphoenol-4-deoxy-3-tetrulosonate | cytosol | - | WP_001255607.1 or WIE_RS10565 | -
Phosphofructokinase | ATP + D-Tagatose 6-phosphate => ADP + proton + D-Tagatose 1,6-biphosphate | cytosol | 2.7.1.11 | ((WP_000091263.1 or WIE_RS11040) and unknown gene) or WIE_RS02175 or (WIE_RS18200 or WP_000053414.1) | -

Genes: WP_000012593.1, WP_000643244.1, WIE_RS03175, WIE_RS07520, WP_000110352.1, WIE_RS14370, WP_000078750.1, WP_001350137.1, WIE_RS08475, WIE_RS01325, WP_000078222.1, WIE_RS16695, WIE_RS15080, WP_000775770.1, WIE_RS18520, WIE_RS03855, WP_000234751.1, WIE_RS02355, WP_000737378.1, WIE_RS20355, WIE_RS14610, WP_001058819.1, WIE_RS15455, WIE_RS22660, WP_000115980.1, WP_001065568.1, WP_001075697.1, WP_000153502.1, WP_000183974.1, WIE_RS11590, 1169377.3.3190_3.peg, 1169377.3.2516_4.peg, 1169377.3.3349_5.peg, 1169377.3.3970_5.peg, 1169377.3.3359_10.peg, 1169377.3.4457_10.peg, 1169377.3.89_8.peg, WIE_RS11040, WP_000091263.1, WP_000053414.1, WIE_RS18200, WIE_RS16570, WP_000789981.1, WIE_RS01585, WIE_RS18205, WIE_RS02340, WIE_RS18190, 1169377.3.1774_11.peg, 1169377.3.1775_11.peg, 1169377.3.4835_11.peg, WP_000253971.1, WIE_RS04695, WP_000170341.1, WIE_RS10035, WIE_RS03780, WIE_RS21335, WIE_RS21330, WIE_RS01440, WIE_RS20475, WP_001255607.1, WIE_RS10565, 1169377.3.2051_23.peg, 1169377.3.4448_22.peg, WIE_RS02175, 1169377.3.4564_27.peg, 1169377.3.3350_30.peg, 1169377.3.1058_33.peg, 1169377.3.269_33.peg, WP_001295873.1, WIE_RS18460, WIE_RS13670, WP_000069381.1, 1169377.3.2004_36.peg, 1169377.3.2187_36.peg, 1169377.3.4451_45.peg